Quorum sensing - Coxiella burnetii CbuK_Q154
KEGG pathway cbc02024
Organism: Coxiella burnetii CbuK_Q154 (Prokaryotes > Bacteria > other Gammaproteobacteria > Coxiella)
Derived from the reference map by orthology, which does not show that the pathway is active here.
Class: Cellular Processes > Cellular community - prokaryotes

Quorum sensing (QS) is a regulatory system that allows bacteria to share information about cell density and adjust gene expression accordingly. All QS bacteria produce and release chemical signal molecules called autoinducers (AIs) that increase in concentration as a function of cell density. The most commonly studied AIs belong to one of the following three categories: acylated homoserine lactones, also referred to as AI-1, used by Gram-negative bacteria; peptide signals, used by Gram-positive bacteria; and AI-2, used by both Gram-negative and Gram-positive bacteria. QS can be divided into at least 4 steps: production of AIs by the bacterial cell; release of AIs, either actively or passively, into the surrounding environment; recognition of AIs by specific receptors; and leading to changes in gene regulation once they exceed a threshold concentration. The processes controlled by QS include virulence, competence, conjugation, antibiotic production, motility, sporulation, and biofilm formation.

Interactions and regulation (reference wiring, genes placed by orthology):
  qseC activates qseB by phosphorylation.

Genes:
  trpE (CbuK_1019): anthranilate synthase component I [K01657; EC 4.1.3.27]
  CbuK_0857: 3-deoxy-7-phosphoheptulonate synthase [K01626; EC 2.5.1.54]
  qseC (CbuK_1088): sensor protein [K07645; EC 2.7.13.3]
  qseB (CbuK_1087): transcriptional regulatory protein [K07666]
  CbuK_2071: glutamate/gamma-aminobutyrate antiporter [K20265]
  ribD (CbuK_1613): diaminohydroxyphosphoribosylaminopyrimidine deaminase [K11752; EC 3.5.4.26, 1.1.1.193]
  oppA (CbuK_0160): oligopeptide-binding protein [K02035]
  oppB (CbuK_0159): oligopeptide transport system permease protein [K02033]
  oppC (CbuK_0158): oligopeptide transport system permease protein [K02034]
  oppD (CbuK_0157): oligopeptide transport ATP-binding protein [K02031, K02032]
  CbuK_0027: 60 kDa inner membrane protein [K03217]
  secE (CbuK_0417): protein translocase subunit [K03073]
  secG (CbuK_0583): protein translocase subunit [K03075]
  secY (CbuK_0453): protein translocase subunit [K03076]
  yajC (CbuK_1011): protein translocase subunit [K03210]
  secA (CbuK_1905): protein translocase subunit [K03070; EC 7.4.2.8]
  CbuK_0011: cell division protein [K03110]
  secB (CbuK_1747): protein translocase subunit [K03071]
  ffh (CbuK_1408): signal recognition particle, subunit FFH/SRP54 [K03106; EC 3.6.5.4]
